Path2Models BMID000000141852: Isoquinoline alkaloid biosynthesis
Organism: Blattabacterium sp. (Cryptocercus punctulatus) str. Cpu
2 reactions and 2 genes.
The model assigns no subsystems; reactions are grouped by the KEGG pathway of their KEGG reaction, so a group may be only a fragment of its pathway. Arrows are two-way because the pipeline did not curate directions.

reaction | equation | compartment | EC | gene rule | PMID
L-tyrosine:2-oxoglutarate aminotransferase | 2-oxoglutarate + L-tyrosine zwitterion ⇌ 3-(4-hydroxyphenyl)pyruvate + L-glutamate | intracellular | 2.6.1.1, 2.6.1.5, 2.6.1.57, 2.6.1.9 | BLBCPU_335 or BLBCPU_405 | -
L-Tyrosine:oxygen oxidoreductase (deaminating) | H(+) + H2O + dioxygen + L-tyrosine zwitterion ⇌ H(+) + NH4(+) + 3-(4-hydroxyphenyl)pyruvate + hydrogen peroxide | intracellular | 1.4.3.2 | BLBCPU_335 or BLBCPU_405 | -